D-Glutamine and D-glutamate metabolism in Escherichia coli str. K-12 substr. MDS42
Subsystem of Path2Models BMID000000142390, a genome-scale metabolic model of Escherichia coli str. K-12 substr. MDS42. It holds 7 reactions and 9 genes.
The model assigns no subsystems; reactions are grouped by the KEGG pathway of their KEGG reaction, so a group may be only a fragment of its pathway. Arrows are two-way because the pipeline did not curate directions.

reaction | equation | compartment | EC | gene rule | PMID
L-Glutamine amidohydrolase | H2O + L-glutamine zwitterion <=> NH4(+) + L-glutamate | intracellular | 1.4.1.13, 1.4.7.1, 3.5.1.2, 3.5.1.38, 4.3.3.6, 6.3.5.4, 6.3.5.5 | ECMDS42_0384 or ECMDS42_1235 or ECMDS42_3309 | -
L-Glutamate:NADP+ oxidoreductase (deaminating) | H2O + NADP(+) + L-glutamate <=> H(+) + NH4(+) + 2-oxoglutarate + NADPH | intracellular | 1.4.1.13, 1.4.1.2, 1.4.1.3, 1.4.1.4 | ECMDS42_1436 or ECMDS42_2681 or ECMDS42_2682 | -
L-glutamate:NAD+ oxidoreductase (deaminating) | H2O + NAD(+) + L-glutamate <=> H(+) + NADH(2-) + NH4(+) + 2-oxoglutarate | intracellular | 1.4.1.2, 1.4.1.3, 1.4.1.4 | ECMDS42_1436 or ECMDS42_2681 or ECMDS42_2682 | -
D-Glutamine amidohydrolase | NH4(+) + D-glutamate <=> D-glutamine + H2O | intracellular | 3.5.1.2, 3.5.1.35, 3.5.1.38 | ECMDS42_0384 or ECMDS42_1235 | -
glutamate racemase | L-glutamate <=> D-glutamate | intracellular | 5.1.1.3 | ECMDS42_3405 | -
UDP-N-acetylmuramoyl-L-alanine:D-glutamate ligase(ADP-forming) | H(+) + ADP + phosphate + UDP-N-acetylmuramoyl-L-alanyl-D-glutamate(4-) <=> UDP-N-acetylmuramoyl-L-alaninate(3-) + ATP + D-glutamate | intracellular | 6.3.2.9 | ECMDS42_0081 | -
UDP-N-acetylmuramate:L-alanine ligase (ADP-forming) | H(+) + UDP-N-acetylmuramoyl-L-alaninate(3-) + ADP + phosphate <=> ATP + L-alanine zwitterion + UDP-N-acetyl-alpha-D-muramate | intracellular | 6.3.2.8 | ECMDS42_0084 | -

Genes: ECMDS42_1436, ECMDS42_2681, ECMDS42_2682, ECMDS42_0384, ECMDS42_1235, ECMDS42_3309, ECMDS42_0084, ECMDS42_0081, ECMDS42_3405